# Mismatch repair - Borreliella garinii BgVir
KEGG pathway bgb03430
Organism: Borreliella garinii BgVir (Prokaryotes > Bacteria > Spirochaetota > Borreliella)
The steps and any description are KEGG's general ones. This genome's genes are matched to them by orthology.
Class: Genetic Information Processing > Replication and repair

DNA mismatch repair (MMR) is a highly conserved biological pathway that plays a key role in maintaining genomic stability. MMR corrects DNA mismatches generated during DNA replication, thereby preventing mutations from becoming permanent in dividing cells. MMR also suppresses homologous recombination and was recently shown to play a role in DNA damage signaling. Defects in MMR are associated with genome-wide instability, predisposition to certain types of cancer including HNPCC, resistance to certain chemotherapeutic agents, and abnormalities in meiosis and sterility in mammalian systems. The Escherichia coli MMR pathway has been extensively studied and is well characterized. In E. coli, the mismatch-activated MutS-MutL-ATP complex licenses MutH to incise the nearest unmethylated GATC sequence. UvrD and an exonuclease generate a gap. This gap is filled by pol III and DNA ligase. The GATC sites are then methylated by Dam. Several human MMR proteins have been identified based on their homology to E. coli MMR proteins. These include human homologs of MutS and MutL. Although E. coli MutS and MutL proteins are homodimers, human MutS and MutL homologs are heterodimers. The role of hemimethylated dGATC sites as a signal for strand discrimination is not conserved from E. coli to human. Human MMR is presumed to be nick-directed in vivo, and is thought to discriminate daughter and template strands using a strand-specific nick.

## Genes
* mutS (KK9_0835): MutS [K03555]
* KK9_0097: Recombination and DNA strand exchange inhibitor protein [K07456]
* mutL (KK9_0213): MutL [K03572]
* rep (KK9_0632): Rep [K03657; EC 5.6.2.4]
* uvrD (KK9_0348): UvrD [K03657; EC 5.6.2.4]
* recJ (KK9_0259): RecJ [K07462; EC 3.1.-.-]
* ssb (KK9_0113): Ssb [K03111]
* dnaE (KK9_0603): DnaE [K02337; EC 2.7.7.7]
* dnaN (KK9_0453): DnaN [K02338; EC 2.7.7.7]
* KK9_0800: Hypothetical protein [K02343; EC 2.7.7.7]
* dnaX (KK9_0482): DnaX [K02343; EC 2.7.7.7]
* KK9_0472: Hypothetical protein [K02340; EC 2.7.7.7]
* ligA (KK9_0573): LigA [K01972; EC 6.5.1.2]
